One subsystem of OptFlux repository model recon2, a genome-scale metabolic model of an organism that the file does not name: 5 reactions.

1. dihydrosphingosine N-acyltransferase
   sphinganine(1+) + R total Coenzyme A → dihydroceramide + H+ + CoA  (cytoplasm)

2. N-acetylgalactosaminidase, beta-
   beta GalNAc globoside + H+ + UDP(3-) → UDP-N-acetyl-D-galactosamine(2-) + globoside  (lysosome)

3. sphingomyelin deacylase
   sphingomyelin betaine + H2O → sphingosylphosphorylcholine + R total  (cytoplasm)

4. sphingomyelinase
   sphingosylphosphorylcholine + H2O → H+ + sphingosine(1+) + choline phosphate(1-)  (cytoplasm)

5. hexadecanal:NADP+ delta2-oxidoreductase EC:1.3.1.27
   H+ + NADPH + Hexadecenal → NADP+ + hexadecanal  (cytoplasm)

Subsystem: Sphingolipid metabolism